One subsystem of Lactobacillus reuteri strain 114q (Tjmoutinho/Lactobacillus), a genome-scale metabolic model of Limosilactobacillus reuteri: 6 reactions and 1 gene.
The model file names no subsystems; reactions are grouped by the subsystem or pathway that their identifiers have in BiGG, VMH, KEGG or MetaCyc, so a group may be only a fragment of its pathway.

reaction | equation | compartment | EC | gene rule | PMID
hydroxycinnamoyl-CoA:anthocyanidin 3,5-diglucoside 5-O-glucoside-6'''-O-hydroxycinnamoyltransferase | 4-Coumaroyl-CoA + Pelargonin ⇌ CoA + Pelargonidin 3-O-beta-D-glucoside 5-O-(6-coumaroyl-beta-D-glucoside) | cytosol | 2.3.1.153 | 1598_._327_._peg_._1236 | -
hydroxycinnamoyl-CoA:anthocyanidin 3,5-diglucoside 5-O-glucoside-6'''-O-hydroxycinnamoyltransferase | Caffeoyl-CoA + Cyanin ⇌ CoA + Cyanidin 3-glucoside 5-caffeoylglucoside | cytosol | 2.3.1.153 | 1598_._327_._peg_._1236 | -
hydroxycinnamoyl-CoA:anthocyanidin 3,5-diglucoside 5-O-glucoside-6'''-O-hydroxycinnamoyltransferase | Caffeoyl-CoA + Delphin ⇌ CoA + Delphinidin 3-glucoside 5-caffoyl-glucoside | cytosol | 2.3.1.153 | 1598_._327_._peg_._1236 | -
hydroxycinnamoyl-CoA:anthocyanidin 3,5-diglucoside 5-O-glucoside-6'''-O-hydroxycinnamoyltransferase | 4-Coumaroyl-CoA + Delphin ⇌ CoA + Delphinidin 3-O-beta-D-glucoside 5-O-(6-coumaroyl-beta-D-glucoside) | cytosol | 2.3.1.153 | 1598_._327_._peg_._1236 | -
hydroxycinnamoyl-CoA:anthocyanidin 3,5-diglucoside 5-O-glucoside-6'''-O-hydroxycinnamoyltransferase | Caffeoyl-CoA + Pelargonin ⇌ CoA + Pelargonidin 3-glucoside 5-caffeoylglucoside | cytosol | 2.3.1.153 | 1598_._327_._peg_._1236 | -
hydroxycinnamoyl-CoA:anthocyanidin 3,5-diglucoside 5-O-glucoside-6'''-O-hydroxycinnamoyltransferase | 4-Coumaroyl-CoA + Cyanin ⇌ CoA + Cyanidin 3-O-beta-D-glucoside 5-O-(6-coumaroyl-beta-D-glucoside) | cytosol | 2.3.1.153 | 1598_._327_._peg_._1236 | -

Subsystem: Anthocyanin biosynthesis